One subsystem of filtered-Reactions.tbl (DriesClose/Validation-PaRMMoSaHN), a genome-scale metabolic model of an organism or community that the file does not name: 8 reactions and 3 genes.

1. citrate hydroxymutase, EC 4.2.1.3, 4.2.1.4
   Citrate <=> Isocitrate  (cytosol)
   Genes: MAHDIM_03775

2. isocitrate hydro-lyase (cis-aconitate-forming), EC 4.2.1.3, 4.2.1.4
   Isocitrate <=> H2O + cis-Aconitate  (cytosol)
   Genes: MAHDIM_03775

3. citrate hydro-lyase (cis-aconitate-forming), EC 4.2.1.3, 4.2.1.4
   Citrate <=> H2O + cis-Aconitate  (cytosol)
   Genes: MAHDIM_03775

4. isocitrate hydro-lyase (cis-aconitate-forming), EC 4.2.1.3, 4.2.1.4
   D-threo-Isocitric acid <=> H2O + cis-Aconitate  (cytosol)
   Genes: MAHDIM_03775

5. isocitrate hydro-lyase (cis-aconitate-forming), EC 4.2.1.3, 4.2.1.4
   D-erythro-Isocitric acid <=> H2O + cis-Aconitate  (cytosol)
   Genes: MAHDIM_03775

6. rxn11735, EC 6.4.1.7
   ATP + 2-Oxoglutarate + H2CO3 => Phosphate + H+ + ADP + Oxalosuccinate  (cytosol)
   Genes: MAHDIM_03765 or MAHDIM_04640

7. citrate hydroxymutase, EC 4.2.1.3, 4.2.1.4
   Citrate <=> D-threo-Isocitric acid  (cytosol)
   Genes: MAHDIM_03775

8. citrate hydroxymutase, EC 4.2.1.3, 4.2.1.4
   Citrate <=> D-erythro-Isocitric acid  (cytosol)
   Genes: MAHDIM_03775

Subsystem: reductive TCA cycle II